EMBL GEMs Alistipes indistinctus YIT 12060: Exchange and demand reactions
Organism: Alistipes indistinctus YIT 12060
121 reactions.

Boundary reactions, extracellular space, both ways: (S)-Propane-1,2-diol; D-Glucose; H2O; H+; 2-Phosphoglycolate; L-Leucine; 3-Methylbutanoic acid; L-alanine-D-glutamate-meso-2,6-diaminoheptanedioate; 4-Hydroxybenzoate; Chloride; L-alanine-D-glutamate-meso-2,6-diaminoheptanedioate-D-alanine; L-Arabinose; L Arabinitol; 4-Aminobutanoate; Acetaldehyde; N-Acetyl-D-glucosamine; Acetate; Phosphate; Adenosine; Ammonium; Adenine; L-Malate; D-Alanyl-D-alanine; L-Asparagine; L-Glutamine; Allantoin; Cys-Gly; N-Acetyl-D-glucosamine(anhydrous)N-Acetylmuramic acid; D Arabinose; Fe3+; L-Lysine; L-Aspartate; Potassium; L-Proline; Cellobiose; Methanol; Butyrate (n-C4:0); Benzoate; Calcium; Citrate; Magnesium; Mn2+; Co2+; Zinc; Succinate; Formate; CO2; Cu2+; O2; L-Glutamate; Cytidine; Deoxyadenosine; Decanoate (n-C10:0); Deoxycytidine; Dihydroxyacetone; Deoxyuridine; Phosphoethanolamine KDO(2)-lipid (A); D-Galacturonate; Ethanolamine; Ethanol; H2; Fe2+; D-Fructose; L-Fucose; Fumarate; Sn-Glycero-3-phosphoethanolamine; D-Galactose; Galactitol; D-Glucuronate; Beta-1,3/1,4-glucan (Barley, n=6, Glc beta1->3,4 Glc); Beta-1,3/1,4-glucan (Barley, n=4, Glc beta1->3,4 Glc); Glycerol 3-phosphate; Glycolate; Glycerol; Guanine; Hydrogen sulfide; 4-Hydroxyphenylacetate; Hypoxanthine; L-Isoleucine; Myo-Inositol; KDO(2)-lipid IV(A); Lactose; L-alanine-L-glutamate; KDO(2)-lipid (A); L-Lactate; Laminaribiose; L-Lyxose; Maltoheptaose; D-Mannose; Mannotetraose; Methanesulfonate; Nitrite; UMP; Nitrate; Uridine; Undecaprenyl diphosphate galactose-rhamnose-mannose-abequose-acetyl; Octanoate (n-C8:0); Phenylacetic acid; Propionate (n-C3:0); L-Prolinylglycine; Pyruvate; Sulfate; Raffinose; Ribitol; Urea; L-Rhamnose; D-Sorbitol; Sulfur; D-tartrate; Thymidine; Toluene; Trehalose; Xanthine; Xylan (4 backbone units, 1 glcur side chain); Xylotriose; D-Xylose; Xylobiose.
Boundary reactions, cytosol, leaves the system: 2-Octaprenyl-6-hydroxyphenol; P-Cresol; 5'-deoxyribose; Lipoate (protein bound).